# Cardiolipin Biosynthesis CL(i-13:0/i-24:0/i-22:0/a-17:0)[rac] (PW520273)

Organism: Homo sapiens
Category: Metabolic

## Reactions among these elements
1. Dihydroxyacetone phosphate + NADH => Glycerol 3-phosphate + NAD; enzyme: Glycerol-3-phosphate dehydrogenase [NAD(+)], cytoplasmic (GPD1)
2. Isotridecanoyl-CoA + Glycerol 3-phosphate => Coenzyme A + LysoPA(i-13:0/0:0); enzyme: Glycerol-3-phosphate acyltransferase (GPAM)
3. LysoPA(i-13:0/0:0) + Isotetracosanoyl-CoA => PA(i-13:0/i-24:0) + Coenzyme A; enzyme: 1-Acyl-sn-glycerol-3-phosphate acyltransferase epsilon (AGPAT5)
4. Cytidine triphosphate + PA(i-13:0/i-24:0) => Pyrophosphate + CDP-DG(i-13:0/i-24:0); enzyme: Phosphatidate cytidylyltransferase 2 (CDS2)
5. CDP-DG(i-13:0/i-24:0) + Glycerol 3-phosphate => PGP(i-13:0/i-24:0) + Cytidine monophosphate; enzyme: CDP-diacylglycerol--glycerol-3-phosphate 3-phosphatidyltransferase, mitochondrial (PGS1)

## Proteins
Glycerol-3-phosphate dehydrogenase [NAD(+)], cytoplasmic (GPD1, P21695); 1-Acyl-sn-glycerol-3-phosphate acyltransferase epsilon (AGPAT5, Q9NUQ2); Phosphatidate cytidylyltransferase 2 (CDS2, O95674); CDP-diacylglycerol--glycerol-3-phosphate 3-phosphatidyltransferase, mitochondrial (PGS1, Q32NB8); Phosphatidylglycerophosphatase and protein-tyrosine phosphatase 1 (PTPMT1, Q8WUK0); Cardiolipin synthase (CRLS1, Q9UJA2); Glycerol-3-phosphate acyltransferase

## Genes in the diagram
GPAM

## Metabolites
CDP-DG(i-13:0/i-24:0); CDP-DG(i-22:0/a-17:0); Coenzyme A; Cytidine monophosphate; Cytidine triphosphate; Dihydroxyacetone phosphate; Glycerol 3-phosphate; Hydrogen Ion; Isotetracosanoyl-CoA; Isotridecanoyl-CoA; LysoPA(i-13:0/0:0); NAD; NADH; PA(i-13:0/i-24:0); PG(16:0/16:0); PGP(i-13:0/i-24:0); Phosphate; Pyrophosphate; Water

## Description
Cardiolipin (CL) is an important component of the inner mitochondrial membrane where it constitutes about 20% of the total lipid composition. It is essential for the optimal function of numerous enzymes that are involved in mitochondrial energy metabolism (Wikipedia). Cardiolipin biosynthesis occurs mainly in the mitochondria, but there also exists an alternative synthesis route for CDP-diacylglycerol that takes place in the endoplasmic reticulum. This second route may supplement this pathway. All membrane-localized enzymes are coloured dark green in the image. First, dihydroxyacetone phosphate (or glycerone phosphate) from glycolysis is used by the cytosolic enzyme glycerol-3-phosphate dehydrogenase [NAD(+)] to synthesize sn-glycerol 3-phosphate. Second, the mitochondrial outer membrane enzyme glycerol-3-phosphate acyltransferase esterifies an acyl-group to the sn-1 position of sn-glycerol 3-phosphate to form 1-acyl-sn-glycerol 3-phosphate (lysophosphatidic acid or LPA). Third, the enzyme 1-acyl-sn-glycerol-3-phosphate acyltransferase converts LPA into phosphatidic acid (PA or 1,2-diacyl-sn-glycerol 3-phosphate) by esterifying an acyl-group to the sn-2 position of the glycerol backbone. PA is then transferred to the inner mitochondrial membrane to continue cardiolipin synthesis. Fourth, magnesium-dependent phosphatidate cytidylyltransferase catalyzes the conversion of PA into CDP-diacylglycerol. Fifth, CDP-diacylglycerol--glycerol-3-phosphate 3-phosphatidyltransferase synthesizes phosphatidylglycerophosphate (PGP). Sixth, phosphatidylglycerophosphatase and protein-tyrosine phosphatase dephosphorylates PGP to form phosphatidylglycerol (PG). Last, cardiolipin synthase catalyzes the synthesis of cardiolipin by transferring a phosphatidyl group from a second CDP-diacylglycerol to PG. It requires a divalent metal cation cofactor.

## References
PMID 16678169, PMID 21173190, PMID 22409430, PMID 18238778